Organism: Citrobacter freundii UCI 31
Category: Metabolic
Propagated by homology from PW000814

Description
This pathway shows the biosynthesis of methionine, which is an energy-costly process. Lysine biosynthesis produces L-Aspartate-semialdehyde, which later on is catalyzed to L-homoserine by bifunctional aspartokinase (also named homoserine dehydrogenase) 1 and 2. Homoserine is then activated by O-succinylation to form O-succinyl-L-homoserine via homoserine O-succinyltransferase (metA). Combining with L-cysteine, O-succinyl-L-homoserine form L-cystathionine and succinic acid by cystathionine gamma-synthase (metB). Cleavage of L-cystathionine by cystathionine beta-lyase (metC) or Protein MalY(as ) generates two small molecules: homocysteine and 2-aminoprop-2-enoate. Methionine synthase(MetH) or 5-methyltetrahydropteroyltriglutamate--homocysteine methyltransferase(MetE) will catalyzehomocysteine to form the final product: methionine. In E.coli, MetH can only function with existence of cobalamin (Vitamin B12), which can be available in the guy; without cobalamin, MetE will not be repressed so that it will catalyze the methionine. Methionine can be transported out of cell (into periplasmic space) by leucine efflux transporter.

Pathway: Methionine Biosynthesis (PW405138)